AGORA 1.03 Lactobacillus plantarum JDM1: Propanoate metabolism
Organism: Lactobacillus plantarum JDM1
3 reactions and 6 genes.

reaction | equation | compartment | EC | gene rule | PMID
2-Oxobutanoate formate lyase | 2-Oxobutanoate + CoA → Formate + Propanoyl-CoA | cytosol | 2.3.1, 2.3.1.54 | 644042.15.peg.2752 or 644042.15.peg.2152 | -
Phosphate acetyltransferase | phosphate + Propanoyl-CoA → CoA + Propanoyl phosphate | cytosol | 2.3.1.222, 2.3.1.8 | 644042.15.peg.682 | -
Propionate kinase | ADP + Propanoyl phosphate ⇌ ATP + propionate | cytosol | 2.7.2.15 | 644042.15.peg.1925 or 644042.15.peg.274 or 644042.15.peg.196 | -